Pathway: Nucleotide metabolism - Leptospira iowaensis
KEGG pathway liow01232
Organism: Leptospira iowaensis (Prokaryotes > Bacteria > Spirochaetota > Leptospira)
The steps and any description are KEGG's general ones. This genome's genes are matched to them by orthology.
Only part of this genome's gene assignments is listed here.
Class: Pathway map

[Adenine ribonucleotide degradation, AMP => Urate (module M00958, partly present)]
1) AMP => IMP. Reaction R00181.
2) IMP => Inosine. IMP + H2O <=> Inosine + Orthophosphate (R01126, EC 3.1.3.5). Catalysed by 5'/3'-nucleotidase: surE (AB3N60_02190).
3) From the substrate of step 1: AMP => Adenosine. AMP + H2O <=> Adenosine + Orthophosphate (R00183, EC 3.1.3.5). Catalysed by 5'/3'-nucleotidase: surE.
4) Adenosine => Inosine. Adenosine + H2O <=> Inosine + Ammonia (R01560, EC 3.5.4.4). Catalysed by purine-nucleoside/S-methyl-5'-thioadenosine phosphorylase / adenosine deaminase: AB3N60_11805.
5) Inosine <=> Hypoxanthine. Inosine + Orthophosphate <=> Hypoxanthine + alpha-D-Ribose 1-phosphate (R01863, EC 2.4.2.1). Catalysed by purine-nucleoside/S-methyl-5'-thioadenosine phosphorylase / adenosine deaminase: AB3N60_11805.
6) Hypoxanthine => Xanthine. Reaction R01768 or R01769.
7) Xanthine => Urate. Reaction R02103 or R02107.

[Guanine ribonucleotide biosynthesis, IMP => GDP,GTP (module M00050, partly present)]
1) IMP => Xanthosine 5'-phosphate. IMP + NAD+ + H2O <=> Xanthosine 5'-phosphate + NADH + H+ (R01130, EC 1.1.1.205). Catalysed by IMP dehydrogenase: guaB (AB3N60_06155).
2) Xanthosine 5'-phosphate => GMP. ATP + Xanthosine 5'-phosphate + Ammonia <=> AMP + Diphosphate + GMP (R01230, EC 6.3.5.2). Catalysed by GMP synthase (glutamine-hydrolysing): guaA (AB3N60_07995). Alternatively: ATP + Xanthosine 5'-phosphate + L-Glutamine + H2O <=> AMP + Diphosphate + GMP + L-Glutamate (R01231, EC 6.3.5.2). Catalysed by GMP synthase (glutamine-hydrolysing): guaA.
3) GMP <=> GDP. Reaction R00332.
4) GDP <=> GTP. Reaction R00330.

[Pyrimidine deoxyribonucleotide biosynthesis, UDP => dTTP (module M00938, partly present)]
1) UDP <=> dUDP. Reaction R02018.
2) dUDP <=> dUTP. Reaction R02331.
3) dUTP => dUMP. dUTP + H2O <=> dUMP + Diphosphate (R02100, EC 3.6.1.23). Catalysed by dUTP diphosphatase: dut (AB3N60_07540).
4) dUMP => dTMP. 5,10-Methylenetetrahydrofolate + dUMP + NADPH + H+ <=> Tetrahydrofolate + dTMP + NADP+ (R06613, EC 2.1.1.148). Catalysed by thymidylate synthase (FAD): thyX (AB3N60_16680).
5) dTMP => dTDP. ATP + dTMP <=> ADP + dTDP (R02094, EC 2.7.4.9). Catalysed by dTMP kinase: tmk (AB3N60_06130).
6) dTDP <=> dTTP. Reaction R02093.

[Guanine ribonucleotide degradation, GMP => Urate (module M00959, partly present)]
1) GMP => Guanosine. GMP + H2O <=> Guanosine + Orthophosphate (R01227, EC 3.1.3.5). Catalysed by 5'/3'-nucleotidase: surE.
2) Guanosine <=> Guanine. Guanosine + Orthophosphate <=> Guanine + alpha-D-Ribose 1-phosphate (R02147, EC 2.4.2.1). Catalysed by purine-nucleoside/S-methyl-5'-thioadenosine phosphorylase / adenosine deaminase: AB3N60_11805.
3) Guanine => Xanthine. Reaction R01676.
4) Xanthine => Urate. Reaction R02103 or R02107.

[Further reactions]
  N6-(1,2-Dicarboxyethyl)-AMP => AMP. N6-(1,2-Dicarboxyethyl)-AMP <=> Fumarate + AMP (R01083, EC 4.3.2.2). Catalysed by adenylosuccinate lyase: purB (AB3N60_00225).
  UMP <=> UDP. ATP + UMP <=> ADP + UDP (R00158, EC 2.7.4.22). Catalysed by uridylate kinase: pyrH (AB3N60_13295).
  Hypoxanthine => IMP. IMP + Diphosphate <=> Hypoxanthine + 5-Phospho-alpha-D-ribose 1-diphosphate (R01132, EC 2.4.2.8). Catalysed by hypoxanthine phosphoribosyltransferase: hpt (AB3N60_15950).
  dGMP => Deoxyguanosine. dGMP + H2O <=> Deoxyguanosine + Orthophosphate (R01968, EC 3.1.3.5). Catalysed by 5'/3'-nucleotidase: surE.
  Guanine => GMP. GMP + Diphosphate <=> Guanine + 5-Phospho-alpha-D-ribose 1-diphosphate (R01229, EC 2.4.2.8). Catalysed by hypoxanthine phosphoribosyltransferase: hpt.
  UMP => Uridine. UMP + H2O <=> Uridine + Orthophosphate (R00963, EC 3.1.3.5). Catalysed by 5'/3'-nucleotidase: surE.
  CMP => Cytidine. CMP + H2O <=> Cytidine + Orthophosphate (R00511, EC 3.1.3.5). Catalysed by 5'/3'-nucleotidase: surE.
  CMP <=> CDP. ATP + CMP <=> ADP + CDP (R00512, EC 2.7.4.25). Catalysed by CMP/dCMP kinase: cmk (AB3N60_13200).
  dUMP => dUDP. ATP + dUMP <=> ADP + dUDP (R02098, EC 2.7.4.9). Catalysed by dTMP kinase: tmk.
  dUMP => Deoxyuridine. dUMP + H2O <=> Deoxyuridine + Orthophosphate (R02102, EC 3.1.3.5). Catalysed by 5'/3'-nucleotidase: surE.
  dCMP => Deoxycytidine. dCMP + H2O <=> Deoxycytidine + Orthophosphate (R01664, EC 3.1.3.5). Catalysed by 5'/3'-nucleotidase: surE.
  dCMP <=> dCDP. ATP + dCMP <=> ADP + dCDP (R01665, EC 2.7.4.25). Catalysed by CMP/dCMP kinase: cmk.
  dCTP => dUTP. dCTP + H2O <=> dUTP + Ammonia (R02325, EC 3.5.4.13). Catalysed by dCTP deaminase: dcd (AB3N60_16410).
  dTMP => Thymidine. dTMP + H2O <=> Thymidine + Orthophosphate (R01569, EC 3.1.3.5). Catalysed by 5'/3'-nucleotidase: surE.
  dTTP => dTMP. dTTP + H2O <=> dTMP + Diphosphate (R11323, EC 3.6.1.9). Catalysed by nucleoside triphosphate diphosphatase: mazG (AB3N60_03100).
  Adenosine <=> Adenine. Adenosine + Orthophosphate <=> Adenine + alpha-D-Ribose 1-phosphate (R01561, EC 2.4.2.1). Catalysed by purine-nucleoside/S-methyl-5'-thioadenosine phosphorylase / adenosine deaminase: AB3N60_11805.
  Xanthine => Xanthosine 5'-phosphate. Xanthosine 5'-phosphate + Diphosphate <=> Xanthine + 5-Phospho-alpha-D-ribose 1-diphosphate (R02142, EC 2.4.2.8). Catalysed by hypoxanthine phosphoribosyltransferase: hpt.
  Xanthosine 5'-phosphate => Xanthosine. Xanthosine 5'-phosphate + H2O <=> Xanthosine + Orthophosphate (R02719, EC 3.1.3.5). Catalysed by 5'/3'-nucleotidase: surE.
  ATP => AMP. ATP + H2O <=> AMP + Diphosphate (R00087, EC 3.6.1.9). Catalysed by nucleoside triphosphate diphosphatase: mazG.
  GTP => GMP. GTP + H2O <=> GMP + Diphosphate (R00426, EC 3.6.1.9). Catalysed by nucleoside triphosphate diphosphatase: mazG.
  UTP => UMP. UTP + H2O <=> UMP + Diphosphate (R00662, EC 3.6.1.9). Catalysed by nucleoside triphosphate diphosphatase: mazG.
  CTP => CMP. CTP + H2O <=> CMP + Diphosphate (R00515, EC 3.6.1.9). Catalysed by nucleoside triphosphate diphosphatase: mazG.
  XTP => Xanthosine 5'-phosphate. XTP + H2O <=> Xanthosine 5'-phosphate + Diphosphate (R02720, EC 3.6.1.66). Catalysed by XTP/dITP diphosphohydrolase: rdgB (AB3N60_13570).
  dITP => 2'-Deoxyinosine 5'-phosphate. dITP + H2O <=> 2'-Deoxyinosine 5'-phosphate + Diphosphate (R03531, EC 3.6.1.66). Catalysed by XTP/dITP diphosphohydrolase: rdgB.
  2'-Deoxyinosine 5'-phosphate => Deoxyinosine. 2'-Deoxyinosine 5'-phosphate + H2O <=> Deoxyinosine + Orthophosphate (R12958, EC 3.1.3.5). Catalysed by 5'/3'-nucleotidase: surE.
  dAMP => Deoxyadenosine. dAMP + H2O <=> Deoxyadenosine + Orthophosphate (R02088, EC 3.1.3.5). Catalysed by 5'/3'-nucleotidase: surE.

[Modules complete in this genome]
  Adenine ribonucleotide biosynthesis, IMP => ADP,ATP (M00049)
